One subsystem of Path2Models BMID000000141890, a genome-scale metabolic model of Bacillus pseudofirmus (strain OF4): 35 reactions and 54 genes.
The model assigns no subsystems; reactions are grouped by the KEGG pathway of their KEGG reaction, so a group may be only a fragment of its pathway. Arrows are two-way because the pipeline did not curate directions.

reaction | equation | compartment | EC | gene rule | PMID
isocitrate hydro-lyase (cis-aconitate-forming) | H2O + cis-aconitate(3-) <=> isocitrate(3-) | intracellular | 4.2.1.3 | BpOF4_19280 | -
isocitrate glyoxylate-lyase (succinate-forming) | isocitrate(3-) <=> succinate(2-) + glyoxylate | intracellular | 4.1.3.1 | BpOF4_01185 | -
acetyl-CoA:glyoxylate C-acetyltransferase (thioester-hydrolysing, carboxymethyl-forming) | H2O + acetyl-CoA(4-) + glyoxylate <=> H(+) + CoA + (S)-malate | intracellular | 2.3.3.9, 4.1.3.2 | BpOF4_01340 or MetaCyc_GJI9_2678_MONOMER | -
(S)-malate:NAD+ oxidoreductase | H(+) + NADH(2-) + oxaloacetate <=> NAD(+) + (S)-malate | intracellular | 1.1.1.299, 1.1.1.37, 1.1.1.38 | BpOF4_03355 or MetaCyc_GJI9_2085_MONOMER or MetaCyc_GJI9_969_MONOMER or MetaCyc_GJI9_3100_MONOMER | -
(S)-Malate:CoA ligase (ADP-forming) | CoA + ATP + (S)-malate <=> (S)-malyl-CoA + ADP + phosphate | intracellular | 6.2.1.9 | MetaCyc_GJI9_2462_MONOMER | -
(3S)-3-carboxy-3-hydroxypropanoyl-CoA glyoxylate-lyase (acetyl-CoA-forming) | acetyl-CoA(4-) + glyoxylate <=> (S)-malyl-CoA | intracellular | 4.1.3.24 | - | -
Glycolate:NAD+ oxidoreductase | H(+) + NADH(2-) + glyoxylate <=> glycolate + NAD(+) | intracellular | 1.1.1.26, 1.1.1.29, 1.1.1.79 | BpOF4_21534 | -
glycolaldehyde:NAD+ oxidoreductase | H2O + glycolaldehyde + NAD(+) <=> 2 H(+) + NADH(2-) + glycolate | intracellular | 1.2.1.21 | BpOF4_07545 | -
2-Phosphoglycolate phosphohydrolase | H2O + 2-phosphonatoglycolate(3-) <=> glycolate + phosphate | intracellular | 3.1.3.18 | BpOF4_18230 | -
glycolate:NADP+ oxidoreductase | H(+) + NADPH + glyoxylate <=> glycolate + NADP(+) | intracellular | 1.1.1.26, 1.1.1.79 | BpOF4_21534 | -
Glycolate:oxygen 2-oxidoreductase | hydrogen peroxide + glyoxylate <=> glycolate + dioxygen | intracellular | 1.1.3.-, 1.1.3.15 | BpOF4_21534 or MetaCyc_GJI9_997_MONOMER | -
glycolate:acceptor 2-oxidoreductase | AH2 + glyoxylate <=> glycolate + an oxidized electron acceptor | intracellular | 1.1.99.14 | BpOF4_21534 or MetaCyc_GJI9_997_MONOMER | -
hydrogen-peroxide:hydrogen-peroxide oxidoreductase | 2 H2O + dioxygen <=> 2 hydrogen peroxide | intracellular | 1.11.1.21, 1.11.1.6 | BpOF4_07610 or BpOF4_10530 or MetaCyc_GJI9_200_MONOMER or MetaCyc_GJI9_556_MONOMER or MetaCyc_GJI9_3945_MONOMER | -
D-Glycerate:NADP+ 2-oxidoreductase | H(+) + 3-hydroxypyruvate + NADPH <=> D-glycerate + NADP(+) | intracellular | 1.1.1.79, 1.1.1.81, 1.1.1.92 | BpOF4_21534 | -
ATP:(R)-glycerate 3-phosphotransferase | H(+) + 3-phospho-D-glycerate + ADP <=> D-glycerate + ATP | intracellular | 2.7.1.31 | BpOF4_09340 or MetaCyc_GJI9_317_MONOMER | -
D-Glycerate:NAD+ 2-oxidoreductase | H(+) + NADH(2-) + 3-hydroxypyruvate <=> D-glycerate + NAD(+) | intracellular | 1.1.1.26, 1.1.1.29, 1.1.1.79, 1.1.1.81 | BpOF4_21534 or MetaCyc_GJI9_3273_MONOMER | -
meso-tartrate:NAD+ oxidoreductase | H(+) + NADH(2-) + 2-hydroxy-3-oxosuccinate(2-) <=> (2R,3S)-tartrate + NAD(+) | intracellular | 1.1.1.93, 1.3.1.7 | BpOF4_11105 | -
R06180 | H(+) + NADH(2-) + 2-hydroxy-3-oxosuccinate(2-) <=> NAD(+) + L-tartrate | intracellular | 1.1.1.93 | BpOF4_11105 | -
glycine synthase | glycine + (6S)-5,6,7,8-tetrahydrofolate + NAD(+) <=> NADH(2-) + CO(2) + NH4(+) + (6R)-5,10-methylenetetrahydrofolate | intracellular | 1.4.4.2, 1.8.1.4, 2.1.2.10 | BpOF4_05095 or BpOF4_01675 or MetaCyc_GJI9_2747_MONOMER | -
Formate:NAD+ oxidoreductase | formate + NAD(+) <=> NADH(2-) + CO(2) | intracellular | 1.2.1.2 | MetaCyc_GJI9_2679_MONOMER | -
Formate:ferricytochrome-b1 oxidoreductase | H(+) + CO(2) + ferrocytochrome b1 <=> formate + ferricytochrome b1 | intracellular | 1.2.2.1 | MetaCyc_GJI9_2679_MONOMER | -
N-Formyl-L-kynurenine amidohydrolase | H(+) + L-kynurenine zwitterion + formate <=> N-formyl-L-kynurenine zwitterion + H2O | intracellular | 3.5.1.9 | BpOF4_10265 | -
10-Formyltetrahydrofolate amidohydrolase | H2O + 10-formyltetrahydrofolate(2-) <=> H(+) + formate + (6S)-5,6,7,8-tetrahydrofolate | intracellular | 3.5.1.10 | BpOF4_04000 or MetaCyc_GJI9_3229_MONOMER | -
5,10-Methylenetetrahydrofolate:glycine hydroxymethyltransferase | (6R)-5,10-methylenetetrahydrofolate + H2O + glycine <=> L-serine + (6S)-5,6,7,8-tetrahydrofolate | intracellular | 2.1.2.1 | BpOF4_06910 or BpOF4_01675 or MetaCyc_GJI9_375_MONOMER or MetaCyc_GJI9_3804_MONOMER | -
L-Serine:glyoxylate aminotransferase | L-serine + glyoxylate <=> glycine + 3-hydroxypyruvate | intracellular | 2.6.1.45 | BpOF4_06910 | -
L-Glutamate:ammonia ligase (ADP-forming) | H(+) + L-glutamine zwitterion + ADP + phosphate <=> NH4(+) + ATP + L-glutamate | intracellular | 6.3.1.2 | BpOF4_07380 or BpOF4_19465 or BpOF4_00955 or MetaCyc_GJI9_2353_MONOMER or MetaCyc_GJI9_3898_MONOMER | -
L-glutamate:ferredoxin oxidoreductase (transaminating) | 2 H(+) + 2 reduced ferredoxin + 2-oxoglutarate + L-glutamine zwitterion <=> 2 oxidized ferredoxin + 2 L-glutamate | intracellular | 1.4.7.1 | BpOF4_15820 or MetaCyc_GJI9_1634_MONOMER or MetaCyc_GJI9_1635_MONOMER | -
citrate hydro-lyase (cis-aconitate-forming) | H2O + cis-aconitate(3-) <=> citrate | intracellular | 4.2.1.3, 4.2.1.4 | BpOF4_19280 or MetaCyc_GJI9_2316_MONOMER | -
acetyl-CoA:oxaloacetate C-acetyltransferase (thioester-hydrolysing) | H2O + acetyl-CoA(4-) + oxaloacetate <=> H(+) + CoA + citrate | intracellular | 2.3.3.1, 2.3.3.3, 4.1.3.7 | BpOF4_03365 or MetaCyc_GJI9_3102_MONOMER | -
Acetyl-CoA:acetyl-CoA C-acetyltransferase | CoA + acetoacetyl-CoA(4-) <=> 2 acetyl-CoA(4-) | intracellular | 2.3.1.16, 2.3.1.9 | BpOF4_07060 or BpOF4_13415 or BpOF4_16085 or BpOF4_17665 or BpOF4_18515 | -
(R)-Methylmalonyl-CoA CoA-carbonylmutase | succinyl-CoA(5-) <=> (R)-methylmalonyl-CoA(5-) | intracellular | 5.4.99.2 | BpOF4_02440 or BpOF4_02445 or BpOF4_07035 | -
Methylmalonyl-CoA epimerase | (R)-methylmalonyl-CoA(5-) <=> (S)-methylmalonyl-CoA(5-) | intracellular | 5.1.99.1 | BpOF4_14285 | -
Propanoyl-CoA:carbon-dioxide ligase (ADP-forming) | H(+) + (S)-methylmalonyl-CoA(5-) + ADP + phosphate <=> ATP + bicarbonate + propionyl-CoA(4-) | intracellular | 6.4.1.3 | BpOF4_02450 | -
(2S)-ethylmalonyl-CoA epimerase | (2S)-ethylmalonyl-CoA <=> (S)-ethylmalonyl-CoA | intracellular | 5.1.99.1 | BpOF4_14285 | -
(3R)-3-Hydroxybutanoyl-CoA hydro-lyase | H2O + crotonoyl-CoA(4-) <=> (R)-3-hydroxybutanoyl-CoA(4-) | intracellular | 1.1.1.36, 4.2.1.55 | MetaCyc_GJI9_730_MONOMER | -

Subsystem: Glyoxylate and dicarboxylate metabolism